One subsystem of 328814.965 (emmamglass/ProbioticsAndWomensHealth), a genome-scale metabolic model of Alistipes shahii: 3 reactions and 1 gene.
The model file names no subsystems; reactions are grouped by the subsystem or pathway that their identifiers have in BiGG, VMH, KEGG or MetaCyc, so a group may be only a fragment of its pathway.

- Limonene + NADPH + O2 + H+ → (-)-trans-Carveol + H2O + NADP in the cytosol. (-)-Limonene,NADPH:oxygen oxidoreductase (6-hydroxylating) (EC 1.14.13.48), encoded by ag:AAC25032.
- NADP + (-)-trans-Carveol ⇌ Carvol + NADPH + H+ in the cytosol. Carveol Dehydrogenase (EC 1.1.1.243), encoded by ag:AAC25032.
- NADPH + O2 + H+ + Limonene → Perillyl alcohol + H2O + NADP in the cytosol. (-)-Limonene,NADPH:oxygen oxidoreductase (7-hydroxylating) (EC 1.14.13.49), encoded by ag:AAC25032.

Subsystem: Monoterpenoid biosynthesis